P1_H3 (Mvgnu/glyclact): Alanine and Aspartate Metabolism
Organism: an organism or community that the file does not name
8 reactions and 16 genes.
The model file names no subsystems; reactions are grouped by the subsystem or pathway that their identifiers have in BiGG, VMH, KEGG or MetaCyc, so a group may be only a fragment of its pathway.

- L-Alanine ⇌ D-Alanine in the cytosol. Alanine racemase (EC 5.1.1.1), encoded by PNJCJDOM_03197 or PNJCJDOM_03790 or PNJCJDOM_04443 or PNJCJDOM_05351. Rhea 20249, 20250; KEGG R00401; MetaNetX MNXR95693.
- 2-Oxoglutarate + L-Alanine ⇌ L-Glutamate + Pyruvate in the cytosol. L-alanine transaminase (EC 2.6.1.2), encoded by PNJCJDOM_00697 or PNJCJDOM_05448. Rhea 19453, 19454; KEGG R00258; MetaNetX MNXR95698.
- 2-Oxoglutarate + L-Aspartate ⇌ L-Glutamate + Oxaloacetate in the cytosol. Aspartate transaminase (EC 2.6.1.1), encoded by PNJCJDOM_01778. Rhea 21824, 21825; KEGG R00355; MetaNetX MNXR96079.
- L-Asparagine + H2O → L-Aspartate + Ammonium in the cytosol. L-asparaginase (EC 3.5.1.1, 3.5.1.38, 3.5.5.4), encoded by PNJCJDOM_00174 or PNJCJDOM_01726. Rhea 21016, 21017; KEGG R00485; MetaNetX MNXR96056.
- L-Aspartate + ATP + L-Glutamine + H2O → AMP + L-Asparagine + L-Glutamate + H+ + Diphosphate in the cytosol. Asparagine synthase (glutamine-hydrolysing) (EC 6.3.5.4), encoded by PNJCJDOM_01580 or PNJCJDOM_03956 or PNJCJDOM_04056. Rhea 12228, 12229; KEGG R00578; MetaNetX MNXR96059.
- L-Aspartate + ATP + Ammonium → AMP + L-Asparagine + H+ + Diphosphate in the cytosol. Asparagine synthetase (EC 6.3.1.1, 6.3.5.4), encoded by PNJCJDOM_00762. Rhea 11372, 11373; KEGG R00483; MetaNetX MNXR96060.
- L-Aspartate + H2O + O2 → Hydrogen peroxide + Ammonium + Oxaloacetate in the cytosol. L-aspartate oxidase (EC 1.4.3.16, 1.4.3.2), encoded by PNJCJDOM_02785 or PNJCJDOM_03717. Rhea 19025, 19026; KEGG R00357; MetaNetX MNXR96088.
- L-Aspartate → Fumarate + Ammonium in the cytosol. L-aspartase (EC 4.3.1.1), encoded by PNJCJDOM_00175. Rhea 16601, 16602; KEGG R00490; MetaNetX MNXR96099.

Genes: PNJCJDOM_03197, PNJCJDOM_03790, PNJCJDOM_04443, PNJCJDOM_05351, PNJCJDOM_00697, PNJCJDOM_05448, PNJCJDOM_00174, PNJCJDOM_01726, PNJCJDOM_01580, PNJCJDOM_03956, PNJCJDOM_04056, PNJCJDOM_00762, PNJCJDOM_02785, PNJCJDOM_03717, PNJCJDOM_00175, PNJCJDOM_01778